Cardiolipin Biosynthesis CL(14:0/20:2(11Z,14Z)/20:2(11Z,14Z)/18:0) (SMP0201763, PW203456)

Organism: Homo sapiens
Category: Metabolic

Summary
Cardiolipin (CL) is an important component of the inner mitochondrial membrane where it constitutes about 20% of the total lipid composition. It is essential for the optimal function of numerous enzymes that are involved in mitochondrial energy metabolism (Wikipedia). Cardiolipin biosynthesis occurs mainly in the mitochondria, but there also exists an alternative synthesis route for CDP-diacylglycerol that takes place in the endoplasmic reticulum. This second route may supplement this pathway. All membrane-localized enzymes are coloured dark green in the image. First, dihydroxyacetone phosphate (or glycerone phosphate) from glycolysis is used by the cytosolic enzyme glycerol-3-phosphate dehydrogenase [NAD(+)] to synthesize sn-glycerol 3-phosphate. Second, the mitochondrial outer membrane enzyme glycerol-3-phosphate acyltransferase esterifies an acyl-group to the sn-1 position of sn-glycerol 3-phosphate to form 1-acyl-sn-glycerol 3-phosphate (lysophosphatidic acid or LPA). Third, the enzyme 1-acyl-sn-glycerol-3-phosphate acyltransferase converts LPA into phosphatidic acid (PA or 1,2-diacyl-sn-glycerol 3-phosphate) by esterifying an acyl-group to the sn-2 position of the glycerol backbone. PA is then transferred to the inner mitochondrial membrane to continue cardiolipin synthesis. Fourth, magnesium-dependent phosphatidate cytidylyltransferase catalyzes the conversion of PA into CDP-diacylglycerol. Fifth, CDP-diacylglycerol--glycerol-3-phosphate 3-phosphatidyltransferase synthesizes phosphatidylglycerophosphate (PGP). Sixth, phosphatidylglycerophosphatase and protein-tyrosine phosphatase dephosphorylates PGP to form phosphatidylglycerol (PG). Last, cardiolipin synthase catalyzes the synthesis of cardiolipin by transferring a phosphatidyl group from a second CDP-diacylglycerol to PG. It requires a divalent metal cation cofactor.

Reactions among these elements
1. Dihydroxyacetone phosphate + NADH => Glycerol 3-phosphate + NAD; enzyme: Glycerol-3-phosphate dehydrogenase [NAD(+)], cytoplasmic (GPD1)
2. Tetradecanoyl-CoA  + Glycerol 3-phosphate => Coenzyme A + LysoPA(14:0/0:0); enzyme: Glycerol-3-phosphate acyltransferase (GPAM), glycerol-3-phosphate acyltransferase
3. LysoPA(14:0/0:0) + Eicosadienoyl-CoA => Coenzyme A + PA(14:0/20:2(11Z,14Z)); enzyme: 1-Acyl-sn-glycerol-3-phosphate acyltransferase epsilon

Proteins
Glycerol-3-phosphate dehydrogenase [NAD(+)], cytoplasmic (GPD1, P21695); 1-Acyl-sn-glycerol-3-phosphate acyltransferase epsilon (AGPAT5, Q9NUQ2); Phosphatidate cytidylyltransferase 2 (CDS2, O95674); CDP-diacylglycerol--glycerol-3-phosphate 3-phosphatidyltransferase, mitochondrial (PGS1, Q32NB8); Phosphatidylglycerophosphatase and protein-tyrosine phosphatase 1 (PTPMT1, Q8WUK0); Cardiolipin synthase (CRLS1, Q9UJA2); Glycerol-3-phosphate acyltransferase

Genes in the diagram
GPAM

Metabolites
Coenzyme A; Cytidine monophosphate; Cytidine triphosphate; Dihydroxyacetone phosphate; Eicosadienoyl-CoA; Glycerol 3-phosphate; Hydrogen Ion; LysoPA(14:0/0:0); NAD; NADH; PA(14:0/20:2(11Z,14Z)); PG(16:0/16:0); Phosphate; Pyrophosphate; Tetradecanoyl-CoA ; Water

References
PMID 16678169, PMID 21173190, PMID 22409430, PMID 16460752, PMID 24549054, PMID 7772607, PMID 14702039, PMID 17974005